De Novo Triacylglycerol Biosynthesis TG(24:0/16:0/20:4(5Z,8Z,11Z,14Z)) (SMP0020125, PW021000)

Organism: Homo sapiens
Category: Metabolic

Description:
A triglyceride (TG, triacylglycerol, TAG, or triacylglyceride) is an ester derived from glycerol and three fatty acids. Triglycerides are the main constituents of body fat in humans and other animals, as well as vegetable fat. They are also present in the blood to enable the bidirectional transference of adipose fat and blood glucose from the liver, and are a major component of human skin oils. (Wikipedia) De novo biosynthesis of triglycerides is also known as the phosphatidic acid pathway, and it is mainly associated with the liver and adipose tissue. All membrane-localized enzymes are coloured dark green in the image. First, dihydroxyacetone phosphate (or glycerone phosphate) from glycolysis is used by the cytosolic enzyme glycerol-3-phosphate dehydrogenase [NAD(+)] to synthesize sn-glycerol 3-phosphate. Second, the mitochondrial outer membrane enzyme glycerol-3-phosphate acyltransferase esterifies an acyl-group to the sn-1 position of sn-glycerol 3-phosphate to form 1-acyl-sn-glycerol 3-phosphate (lysophosphatidic acid or LPA). The next three steps are localized to the endoplasmic reticulum membrane. The enzyme 1-acyl-sn-glycerol-3-phosphate acyltransferase converts LPA into phosphatidic acid (1,2-diacyl-sn-glycerol 3-phosphate) by esterifying an acyl-group to the sn-2 position of the glycerol backbone. Next, magnesium-dependent phosphatidate phosphatase catalyzes the conversion of phosphatidic acid into diacylglycerol. Last, the enzyme diacylglycerol O-acyltransferase synthesizes triacylglycerol from diacylglycerol and a fatty acyl-CoA.

Proteins:
Glycerol-3-phosphate acyltransferase 1, mitochondrial (GPAM, Q9HCL2); Glycerol-3-phosphate dehydrogenase [NAD(+)], cytoplasmic (GPD1, P21695); 1-acyl-sn-glycerol-3-phosphate acyltransferase alpha (AGPAT1, Q99943); Diacylglycerol O-acyltransferase 1 (DGAT1, O75907); Phosphatidate phosphatase LPIN1 (LPIN1, Q14693)

Metabolites:
Arachidonyl-CoA; Coenzyme A; DG(24:0/16:0/0:0); Dihydroxyacetone phosphate; Glycerol 3-phosphate; Hydrogen Ion; LPA(24:0/0:0); NAD; NADH; PA(24:0/16:0); Palmityl-CoA; Phosphate; TG(24:0/16:0/20:4(5Z,8Z,11Z,14Z)); Tetracosanoyl-CoA; Water

Reactions and transport:
1. NADH + Dihydroxyacetone phosphate + Hydrogen Ion => NAD + Glycerol 3-phosphate; enzyme: Glycerol-3-phosphate dehydrogenase [NAD(+)], cytoplasmic (GPD1)
2. Tetracosanoyl-CoA + Glycerol 3-phosphate => Coenzyme A + LPA(24:0/0:0); enzyme: Glycerol-3-phosphate acyltransferase 1, mitochondrial (GPAM)
3. Palmityl-CoA + LPA(24:0/0:0) => Coenzyme A + PA(24:0/16:0); enzyme: 1-acyl-sn-glycerol-3-phosphate acyltransferase alpha (AGPAT1)
4. Water + PA(24:0/16:0) => Phosphate + DG(24:0/16:0/0:0); enzyme: Phosphatidate phosphatase LPIN1 (LPIN1)
5. Arachidonyl-CoA + DG(24:0/16:0/0:0) => Coenzyme A + TG(24:0/16:0/20:4(5Z,8Z,11Z,14Z)); enzyme: Diacylglycerol O-acyltransferase 1 (DGAT1)

Linked pathways:
Glycolysis via Dihydroxyacetone phosphate

References:
PMID 18238778, PMID 21873652, PMID 16214399, PMID 8944226, PMID 24549054, PMID 7772607, PMID 14702039, PMID 17974005